Pathway: Microbial metabolism in diverse environments - Streptomyces californicus (part 1 of 2)
KEGG pathway scal01120
Organism: Streptomyces californicus (Prokaryotes > Bacteria > Actinomycetota > Streptomyces)
Derived from the reference map by orthology, which does not show that the pathway is active here.
Only part of this genome's gene assignments is listed here.
Class: Pathway map

## Pentose phosphate pathway (Pentose phosphate cycle) (module M00004, complete in this genome)
1. beta-D-Glucose 6-phosphate <=> D-Glucono-1,5-lactone 6-phosphate. beta-D-Glucose 6-phosphate + NADP+ <=> D-Glucono-1,5-lactone 6-phosphate + NADPH + H+ (R02736, EC 1.1.1.363, 1.1.1.49). Catalysed by glucose-6-phosphate 1-dehydrogenase: I6J39_06705, zwf (I6J39_27725). Alternatively: beta-D-Glucose 6-phosphate + NAD+ <=> D-Glucono-1,5-lactone 6-phosphate + NADH + H+ (R10907, EC 1.1.1.363). Catalysed by glucose-6-phosphate 1-dehydrogenase: I6J39_06705, zwf.
2. D-Glucono-1,5-lactone 6-phosphate <=> 6-Phospho-D-gluconate. D-Glucono-1,5-lactone 6-phosphate + H2O <=> 6-Phospho-D-gluconate (R02035, EC 3.1.1.31). Catalysed by 6-phosphogluconolactonase: pgl (I6J39_06715); 6-phosphogluconolactonase: I6J39_29275.
3. 6-Phospho-D-gluconate <=> D-Ribulose 5-phosphate. 6-Phospho-D-gluconate + NADP+ <=> D-Ribulose 5-phosphate + CO2 + NADPH + H+ (R01528, EC 1.1.1.44). Catalysed by 6-phosphogluconate dehydrogenase: gnd (I6J39_17125), gndA (I6J39_32035). Alternatively: 6-Phospho-D-gluconate + NAD+ <=> D-Ribulose 5-phosphate + CO2 + NADH + H+ (R10221, EC 1.1.1.343). Catalysed by 6-phosphogluconate dehydrogenase: gnd, gndA.
4. D-Ribulose 5-phosphate <=> D-Xylulose 5-phosphate (R01529, EC 5.1.3.1). Catalysed by ribulose-phosphate 3-epimerase: rpe (I6J39_04450).
5. From the product of step 3: D-Ribulose 5-phosphate <=> D-Ribose 5-phosphate. D-Ribose 5-phosphate <=> D-Ribulose 5-phosphate (R01056, EC 5.3.1.6). Catalysed by ribose 5-phosphate isomerase B: I6J39_10365.
6. D-Ribose 5-phosphate + D-Xylulose 5-phosphate <=> Sedoheptulose 7-phosphate + D-Glyceraldehyde 3-phosphate. Sedoheptulose 7-phosphate + D-Glyceraldehyde 3-phosphate <=> D-Ribose 5-phosphate + D-Xylulose 5-phosphate (R01641, EC 2.2.1.1). Catalysed by transketolase: I6J39_06695, I6J39_10405, I6J39_31560, I6J39_31565.
7. Sedoheptulose 7-phosphate + D-Glyceraldehyde 3-phosphate <=> D-Erythrose 4-phosphate + D-Fructose 6-phosphate (R08575, EC 2.2.1.2). Catalysed by transaldolase: tal (I6J39_06700).
8. D-Erythrose 4-phosphate + D-Xylulose 5-phosphate <=> D-Fructose 6-phosphate + D-Glyceraldehyde 3-phosphate. D-Fructose 6-phosphate + D-Glyceraldehyde 3-phosphate <=> D-Erythrose 4-phosphate + D-Xylulose 5-phosphate (R01067, EC 2.2.1.1). Catalysed by transketolase: I6J39_06695, I6J39_10405, I6J39_31560, I6J39_31565.
9. D-Fructose 6-phosphate <=> alpha-D-Glucose 6-phosphate. alpha-D-Glucose 6-phosphate <=> D-Fructose 6-phosphate (R13199, EC 5.3.1.9). Catalysed by glucose-6-phosphate isomerase: pgi (I6J39_06740).
10. alpha-D-Glucose 6-phosphate <=> beta-D-Glucose 6-phosphate (R02739, EC 5.3.1.9). Catalysed by glucose-6-phosphate isomerase: pgi.

## Ectoine biosynthesis, aspartate => ectoine (module M00033, complete in this genome)
1. L-Aspartate <=> 4-Phospho-L-aspartate. ATP + L-Aspartate <=> ADP + 4-Phospho-L-aspartate (R00480, EC 2.7.2.4). Catalysed by aspartate kinase: I6J39_15365.
2. 4-Phospho-L-aspartate <=> L-Aspartate 4-semialdehyde. L-Aspartate 4-semialdehyde + Orthophosphate + NADP+ <=> 4-Phospho-L-aspartate + NADPH + H+ (R02291, EC 1.2.1.11). Catalysed by aspartate-semialdehyde dehydrogenase: I6J39_10480, I6J39_15360.
3. L-Aspartate 4-semialdehyde <=> L-2,4-Diaminobutanoate. L-Glutamate + L-Aspartate 4-semialdehyde <=> 2-Oxoglutarate + L-2,4-Diaminobutanoate (R06977, EC 2.6.1.76). Catalysed by diaminobutyrate-2-oxoglutarate transaminase: ectB (I6J39_06485), I6J39_27275.
4. L-2,4-Diaminobutanoate <=> N(gamma)-Acetyldiaminobutyrate. L-2,4-Diaminobutanoate + Acetyl-CoA <=> N(gamma)-Acetyldiaminobutyrate + CoA (R06978, EC 2.3.1.178). Catalysed by L-2,4-diaminobutyric acid acetyltransferase: ectA (I6J39_06480).
5. N(gamma)-Acetyldiaminobutyrate <=> Ectoine. N(gamma)-Acetyldiaminobutyrate <=> H2O + Ectoine (R06979, EC 4.2.1.108). Catalysed by L-ectoine synthase: I6J39_06490, I6J39_15490.

## Methylcitrate cycle (module M00982, complete in this genome)
1. Oxaloacetate + Propanoyl-CoA <=> 2-Methylcitrate. Reaction R00931.
2. 2-Methylcitrate <=> 2-Methyl-trans-aconitate. Reaction R11263.
3. 2-Methyl-trans-aconitate <=> (Z)-But-2-ene-1,2,3-tricarboxylate. Reaction R11264.
  Alternative to steps 2-3: 2-Methylcitrate <=> (Z)-But-2-ene-1,2,3-tricarboxylate. 2-Methylcitrate <=> (Z)-But-2-ene-1,2,3-tricarboxylate + H2O (R04424, EC 4.2.1.79). Catalysed by 2-methylcitrate dehydratase: I6J39_03790.
4. (Z)-But-2-ene-1,2,3-tricarboxylate <=> (2S,3R)-3-Hydroxybutane-1,2,3-tricarboxylate. (2S,3R)-3-Hydroxybutane-1,2,3-tricarboxylate <=> (Z)-But-2-ene-1,2,3-tricarboxylate + H2O (R04425, EC 4.2.1.99). Catalysed by aconitate hydratase A / 2-methylisocitrate dehydratase: acnA (I6J39_28275).
5. (2S,3R)-3-Hydroxybutane-1,2,3-tricarboxylate <=> Succinate. (2S,3R)-3-Hydroxybutane-1,2,3-tricarboxylate <=> Pyruvate + Succinate (R00409, EC 4.1.3.30). Catalysed by isocitrate/methylisocitrate lyase: aceA (I6J39_01100).
6. Succinate <=> Fumarate. Quinone + Succinate <=> Hydroquinone + Fumarate (R02164, EC 1.3.5.1). Catalysed by succinate dehydrogenase flavoprotein subunit: I6J39_22240, I6J39_32300; succinate dehydrogenase iron-sulfur subunit: I6J39_22235, I6J39_32305.
7. Fumarate <=> (S)-Malate. (S)-Malate <=> Fumarate + H2O (R01082, EC 4.2.1.2). Catalysed by fumarate hydratase, class I: I6J39_23345; fumarate hydratase, class II: I6J39_23305.
8. (S)-Malate <=> Oxaloacetate. (S)-Malate + NAD+ <=> Oxaloacetate + NADH + H+ (R00342, EC 1.1.1.37). Catalysed by malate dehydrogenase: I6J39_22120.

## Assimilatory sulfate reduction, sulfate => H2S (module M00176, complete in this genome)
1. Sulfate <=> Adenylyl sulfate. ATP + Sulfate <=> Diphosphate + Adenylyl sulfate (R00529, EC 2.7.7.4). Catalysed by sulfate adenylyltransferase subunit 1: I6J39_28860, I6J39_29780; sulfate adenylyltransferase subunit 2: cysD (I6J39_28865), I6J39_29775.
2. Adenylyl sulfate <=> 3'-Phosphoadenylyl sulfate. ATP + Adenylyl sulfate <=> ADP + 3'-Phosphoadenylyl sulfate (R00509, EC 2.7.1.25). Catalysed by adenylylsulfate kinase: cysC (I6J39_28870).
3. 3'-Phosphoadenylyl sulfate <=> Sulfite. Thioredoxin + 3'-Phosphoadenylyl sulfate <=> Thioredoxin disulfide + Sulfite + Adenosine 3',5'-bisphosphate (R02021, EC 1.8.4.8). Catalysed by phosphoadenosine phosphosulfate reductase: I6J39_28875.
4. Sulfite <=> Hydrogen sulfide. Hydrogen sulfide + 6 Oxidized ferredoxin + 3 H2O <=> Sulfite + 6 Reduced ferredoxin + 6 H+ (R00859, EC 1.8.7.1). Catalysed by sulfite reductase (ferredoxin): I6J39_28885.

## Phosphate acetyltransferase-acetate kinase pathway, acetyl-CoA => acetate (module M00579, complete in this genome)
1. Acetyl-CoA <=> Acetyl phosphate. Acetyl-CoA + Orthophosphate <=> CoA + Acetyl phosphate (R00230, EC 2.3.1.8). Catalysed by phosphate acetyltransferase: pta (I6J39_25180).
2. Acetyl phosphate <=> Acetate. ATP + Acetate <=> ADP + Acetyl phosphate (R00315, EC 2.7.2.1). Catalysed by acetate kinase: I6J39_25175.

## Reductive citrate cycle (Arnon-Buchanan cycle) (module M00173, partly present)
1. Acetyl-CoA <=> Pyruvate. 2 Reduced ferredoxin + Acetyl-CoA + CO2 + 2 H+ <=> 2 Oxidized ferredoxin + Pyruvate + CoA (R01196, EC 1.2.7.11). Catalysed by 2-oxoglutarate/2-oxoacid ferredoxin oxidoreductase subunit alpha: I6J39_21125; 2-oxoglutarate/2-oxoacid ferredoxin oxidoreductase subunit beta: I6J39_21120.
2. Pyruvate <=> Phosphoenolpyruvate. ATP + Pyruvate + Orthophosphate <=> AMP + Phosphoenolpyruvate + Diphosphate (R00206, EC 2.7.9.1). Catalysed by pyruvate, orthophosphate dikinase: I6J39_09540.
3. Phosphoenolpyruvate <=> Oxaloacetate. Orthophosphate + Oxaloacetate <=> H2O + Phosphoenolpyruvate + CO2 (R00345, EC 4.1.1.31). Catalysed by phosphoenolpyruvate carboxylase: ppc (I6J39_13200).
4. Oxaloacetate <=> (S)-Malate. Reaction R00342 (I6J39_22120), as in step 8 of module M00982.
5. (S)-Malate <=> Fumarate. Reaction R01082 (I6J39_23345, I6J39_23305), as in step 7 of module M00982.
6. Fumarate <=> Succinate. Reaction R02164 (I6J39_22240, I6J39_32300, I6J39_22235, I6J39_32305), as in step 6 of module M00982.
7. Succinate <=> Succinyl-CoA. ATP + Succinate + CoA <=> ADP + Orthophosphate + Succinyl-CoA (R00405, EC 6.2.1.5). Catalysed by succinyl-CoA synthetase alpha subunit: sucD (I6J39_22065); succinyl-CoA synthetase beta subunit: sucC (I6J39_22060).
8. Succinyl-CoA <=> 2-Oxoglutarate. 2 Reduced ferredoxin + Succinyl-CoA + CO2 + 2 H+ <=> 2 Oxidized ferredoxin + 2-Oxoglutarate + CoA (R01197, EC 1.2.7.11, 1.2.7.3). Catalysed by 2-oxoglutarate/2-oxoacid ferredoxin oxidoreductase subunit alpha: I6J39_21125; 2-oxoglutarate/2-oxoacid ferredoxin oxidoreductase subunit beta: I6J39_21120.
9. 2-Oxoglutarate <=> Isocitrate. Isocitrate + NADP+ <=> 2-Oxoglutarate + CO2 + NADPH + H+ (R00267, EC 1.1.1.42). Catalysed by isocitrate dehydrogenase: I6J39_29880.
10. Isocitrate <=> cis-Aconitate. Isocitrate <=> cis-Aconitate + H2O (R01900, EC 4.2.1.3). Catalysed by aconitate hydratase: acnA.
11. cis-Aconitate <=> Citrate. Citrate <=> cis-Aconitate + H2O (R01325, EC 4.2.1.3). Catalysed by aconitate hydratase: acnA.
12. Citrate <=> (3S)-Citryl-CoA. Reaction R01322.
13. (3S)-Citryl-CoA <=> Oxaloacetate + Acetyl-CoA. Reaction R00354.

## Reductive pentose phosphate cycle (Calvin cycle) (module M00165, partly present)
1. CO2 + D-Ribulose 1,5-bisphosphate <=> 3-Phospho-D-glycerate. Reaction R00024.
2. 3-Phospho-D-glycerate <=> 3-Phospho-D-glyceroyl phosphate. ATP + 3-Phospho-D-glycerate <=> ADP + 3-Phospho-D-glyceroyl phosphate (R01512, EC 2.7.2.3). Catalysed by phosphoglycerate kinase: I6J39_06760.
3. 3-Phospho-D-glyceroyl phosphate <=> D-Glyceraldehyde 3-phosphate. D-Glyceraldehyde 3-phosphate + Orthophosphate + NAD+ <=> 3-Phospho-D-glyceroyl phosphate + NADH + H+ (R01061, EC 1.2.1.12). Catalysed by glyceraldehyde 3-phosphate dehydrogenase (phosphorylating): gap (I6J39_06765), I6J39_31530.
4. D-Glyceraldehyde 3-phosphate <=> Glycerone phosphate (R01015, EC 5.3.1.1). Catalysed by triosephosphate isomerase (TIM): I6J39_06755.
5. D-Glyceraldehyde 3-phosphate + Glycerone phosphate <=> D-Fructose 1,6-bisphosphate. D-Fructose 1,6-bisphosphate <=> Glycerone phosphate + D-Glyceraldehyde 3-phosphate (R01068, EC 4.1.2.13). Catalysed by fructose-bisphosphate aldolase, class II: fbaA (I6J39_15660), I6J39_33505.
6. D-Fructose 1,6-bisphosphate <=> D-Fructose 6-phosphate. D-Fructose 1,6-bisphosphate + H2O <=> D-Fructose 6-phosphate + Orthophosphate (R00762, EC 3.1.3.11). Catalysed by fructose-1,6-bisphosphatase II: glpX (I6J39_23360).
7. D-Fructose 6-phosphate + D-Glyceraldehyde 3-phosphate <=> D-Erythrose 4-phosphate + D-Xylulose 5-phosphate. Reaction R01067 (I6J39_06695, I6J39_10405, I6J39_31560, I6J39_31565), as in step 8 of module M00004.
8. D-Erythrose 4-phosphate + Glycerone phosphate <=> Sedoheptulose 1,7-bisphosphate. Sedoheptulose 1,7-bisphosphate <=> Glycerone phosphate + D-Erythrose 4-phosphate (R01829, EC 4.1.2.13). Catalysed by fructose-bisphosphate aldolase, class II: fbaA, I6J39_33505.
9. From the product of step 7: D-Erythrose 4-phosphate + D-Fructose 6-phosphate <=> Sedoheptulose 7-phosphate + D-Glyceraldehyde 3-phosphate. Reaction R08575 (tal), as in step 7 of module M00004.
10. From the product of step 8: Sedoheptulose 1,7-bisphosphate <=> Sedoheptulose 7-phosphate. Reaction R01845.
11. Sedoheptulose 7-phosphate + D-Glyceraldehyde 3-phosphate <=> D-Ribose 5-phosphate + D-Xylulose 5-phosphate. Reaction R01641 (I6J39_06695, I6J39_10405, I6J39_31560, I6J39_31565), as in step 6 of module M00004.
12. D-Ribose 5-phosphate <=> D-Ribulose 5-phosphate. Reaction R01056 (I6J39_10365), as in step 5 of module M00004.
13. From the product of step 11: D-Xylulose 5-phosphate <=> D-Ribulose 5-phosphate. Reaction R01529 (rpe), as in step 4 of module M00004.
14. D-Ribulose 5-phosphate <=> D-Ribulose 1,5-bisphosphate. Reaction R01523.

## Lysine degradation, bacteria, L-lysine => glutarate => succinate/acetyl-CoA (module M00957, partly present)
1. L-Lysine <=> 5-Aminopentanamide. L-Lysine + Oxygen <=> 5-Aminopentanamide + CO2 + H2O (R00449, EC 1.13.12.2). Catalysed by lysine 2-monooxygenase: I6J39_04415.
2. 5-Aminopentanamide <=> 5-Aminopentanoate. 5-Aminopentanamide + H2O <=> 5-Aminopentanoate + Ammonia (R02273, EC 3.5.1.30). Catalysed by 5-aminopentanamidase: I6J39_04420.
3. 5-Aminopentanoate <=> 5-Oxopentanoate. 5-Aminopentanoate + 2-Oxoglutarate <=> 5-Oxopentanoate + L-Glutamate (R02274, EC 2.6.1.48). Catalysed by 4-aminobutyrate aminotransferase / (S)-3-amino-2-methylpropionate transaminase / 5-aminovalerate transaminase: gabT (I6J39_26750).
4. 5-Oxopentanoate <=> Glutarate. 5-Oxopentanoate + NAD+ + H2O <=> Glutarate + NADH + H+ (R02401, EC 1.2.1.20). Catalysed by succinate-semialdehyde dehydrogenase / glutarate-semialdehyde dehydrogenase: I6J39_00910, I6J39_04370, I6J39_21930, I6J39_33195.
5. Glutarate + 2-Oxoglutarate <=> (S)-2-Hydroxyglutarate + Succinate. Reaction R12216.
6. (S)-2-Hydroxyglutarate <=> 2-Oxoglutarate. (S)-2-Hydroxyglutarate + Quinone <=> 2-Oxoglutarate + Hydroquinone (R12217, EC 1.1.5.13). Catalysed by (S)-2-hydroxyglutarate dehydrogenase: lhgO (I6J39_18465).
7. From the product of step 4: Glutarate <=> Glutaryl-CoA. Reaction R13035.
8. Glutaryl-CoA <=> Crotonoyl-CoA. Glutaryl-CoA + Electron-transferring flavoprotein <=> Crotonoyl-CoA + Reduced electron-transferring flavoprotein + CO2 (R02488, EC 1.3.8.6). Catalysed by glutaryl-CoA dehydrogenase: I6J39_05925.
9. Crotonoyl-CoA <=> (S)-3-Hydroxybutanoyl-CoA. (S)-3-Hydroxybutanoyl-CoA <=> Crotonoyl-CoA + H2O (R03026, EC 4.2.1.17). Catalysed by enoyl-CoA hydratase: I6J39_25340, I6J39_29905; 3-hydroxyacyl-CoA dehydrogenase / enoyl-CoA hydratase / 3-hydroxybutyryl-CoA epimerase: I6J39_29575, I6J39_31240.
10. (S)-3-Hydroxybutanoyl-CoA <=> Acetoacetyl-CoA. (S)-3-Hydroxybutanoyl-CoA + NAD+ <=> Acetoacetyl-CoA + NADH + H+ (R01975, EC 1.1.1.35). Catalysed by 3-hydroxyacyl-CoA dehydrogenase / enoyl-CoA hydratase / 3-hydroxybutyryl-CoA epimerase: I6J39_29575, I6J39_31240.
11. Acetoacetyl-CoA <=> Acetyl-CoA. 2 Acetyl-CoA <=> CoA + Acetoacetyl-CoA (R00238, EC 2.3.1.16, 2.3.1.9). Catalysed by acetyl-CoA C-acetyltransferase: I6J39_00740, I6J39_07160, I6J39_08765, I6J39_12840, I6J39_14045, I6J39_25040, I6J39_29000, I6J39_29580, I6J39_31235; acetyl-CoA acyltransferase: I6J39_08610, I6J39_28395.

## Phenylacetate degradation, phenylaxetate => acetyl-CoA/succinyl-CoA (module M00878, partly present)
1. Phenylacetic acid <=> Phenylacetyl-CoA. ATP + Phenylacetic acid + CoA <=> AMP + Diphosphate + Phenylacetyl-CoA (R02539, EC 6.2.1.30). Catalysed by phenylacetate-CoA ligase: paaF (I6J39_00770).
2. Phenylacetyl-CoA <=> 2-(1,2-Epoxy-1,2-dihydrophenyl)acetyl-CoA. Phenylacetyl-CoA + Oxygen + NADPH + H+ <=> 2-(1,2-Epoxy-1,2-dihydrophenyl)acetyl-CoA + H2O + NADP+ (R09838, EC 1.14.13.149). Catalysed by ring-1,2-phenylacetyl-CoA epoxidase subunit PaaA: paaA (I6J39_16495); ring-1,2-phenylacetyl-CoA epoxidase subunit PaaB: paaB (I6J39_16500); ring-1,2-phenylacetyl-CoA epoxidase subunit PaaC: paaC (I6J39_16505); ring-1,2-phenylacetyl-CoA epoxidase subunit PaaD: paaJ (I6J39_16510).
3. 2-(1,2-Epoxy-1,2-dihydrophenyl)acetyl-CoA <=> 2-Oxepin-2(3H)-ylideneacetyl-CoA (R09837, EC 5.3.3.18). Catalysed by 2-(1,2-epoxy-1,2-dihydrophenyl)acetyl-CoA isomerase: I6J39_20535, I6J39_23835, I6J39_29995.
4. 2-Oxepin-2(3H)-ylideneacetyl-CoA <=> 3-Oxo-5,6-dehydrosuberyl-CoA semialdehyde. Reaction R09836.
5. 3-Oxo-5,6-dehydrosuberyl-CoA semialdehyde <=> 3-Oxo-5,6-dehydrosuberyl-CoA. Reaction R09820.
6. 3-Oxo-5,6-dehydrosuberyl-CoA <=> 5-Carboxy-2-pentenoyl-CoA. 3-Oxo-5,6-dehydrosuberyl-CoA + CoA <=> 5-Carboxy-2-pentenoyl-CoA + Acetyl-CoA (R09839, EC 2.3.1.223). Catalysed by 2-(1,2-epoxy-1,2-dihydrophenyl)acetyl-CoA isomerase: I6J39_20535, I6J39_23835, I6J39_29995.
7. 5-Carboxy-2-pentenoyl-CoA <=> (3S)-3-Hydroxyadipyl-CoA. 5-Carboxy-2-pentenoyl-CoA + H2O <=> (3S)-3-Hydroxyadipyl-CoA (R06942, EC 4.2.1.17). Catalysed by enoyl-CoA hydratase: I6J39_25340, I6J39_29905; 3-hydroxyacyl-CoA dehydrogenase / enoyl-CoA hydratase / 3-hydroxybutyryl-CoA epimerase: I6J39_29575, I6J39_31240.
8. (3S)-3-Hydroxyadipyl-CoA <=> 3-Oxoadipyl-CoA. (3S)-3-Hydroxyadipyl-CoA + NAD+ <=> 3-Oxoadipyl-CoA + NADH + H+ (R06941, EC 1.1.1.157, 1.1.1.35). Catalysed by 3-hydroxybutyryl-CoA dehydrogenase: I6J39_01090, I6J39_04255, I6J39_05090, I6J39_24970, I6J39_28980, I6J39_30215; 3-hydroxyacyl-CoA dehydrogenase / enoyl-CoA hydratase / 3-hydroxybutyryl-CoA epimerase: I6J39_29575, I6J39_31240.
9. 3-Oxoadipyl-CoA <=> Succinyl-CoA. Succinyl-CoA + Acetyl-CoA <=> CoA + 3-Oxoadipyl-CoA (R00829, EC 2.3.1.16). Catalysed by acetyl-CoA acyltransferase: I6J39_08610, I6J39_28395.

## F420 biosynthesis, archaea (module M00378, partly present)
1. 5-Amino-6-(1-D-ribitylamino)uracil <=> 5-Amino-5-(4-hydroxybenzyl)-6-(D-ribitylimino)-5,6-dihydrouracil. 5-Amino-6-(1-D-ribitylamino)uracil + L-Tyrosine + S-Adenosyl-L-methionine <=> 5-Amino-5-(4-hydroxybenzyl)-6-(D-ribitylimino)-5,6-dihydrouracil + Iminoglycine + L-Methionine + 5'-Deoxyadenosine (R12161, EC 2.5.1.147). Catalysed by FO synthase: I6J39_13895.
2. 5-Amino-5-(4-hydroxybenzyl)-6-(D-ribitylimino)-5,6-dihydrouracil <=> 7,8-Didemethyl-8-hydroxy-5-deazariboflavin. 5-Amino-5-(4-hydroxybenzyl)-6-(D-ribitylimino)-5,6-dihydrouracil + S-Adenosyl-L-methionine <=> 7,8-Didemethyl-8-hydroxy-5-deazariboflavin + Ammonia + L-Methionine + 5'-Deoxyadenosine (R12162, EC 4.3.1.32). Catalysed by FO synthase: I6J39_13895.
3. New starting compound: (2S)-2-Phospholactate <=> (2S)-Lactyl-2-diphospho-5'-guanosine. (2S)-2-Phospholactate + GTP <=> (2S)-Lactyl-2-diphospho-5'-guanosine + Diphosphate (R09397, EC 2.7.7.68). Catalysed by 2-phospho-L-lactate/phosphoenolpyruvate guanylyltransferase: cofC (I6J39_26120).
4. (2S)-Lactyl-2-diphospho-5'-guanosine + 7,8-Didemethyl-8-hydroxy-5-deazariboflavin <=> Coenzyme F420-0. 7,8-Didemethyl-8-hydroxy-5-deazariboflavin + (2S)-Lactyl-2-diphospho-5'-guanosine <=> Coenzyme F420-0 + GMP (R09398, EC 2.7.8.28). Catalysed by LPPG:FO 2-phospho-L-lactate transferase: I6J39_12565.
5. Coenzyme F420-0 <=> Coenzyme F420-1. Coenzyme F420-0 + GTP + L-Glutamate <=> Coenzyme F420-1 + GDP + Orthophosphate (R09399, EC 6.3.2.31). Catalysed by dehydro coenzyme F420 reductase / coenzyme F420-0:L-glutamate ligase / coenzyme F420-1:gamma-L-glutamate ligase: I6J39_12570.
6. Coenzyme F420-1 <=> Coenzyme F420. Coenzyme F420-1 + GTP + L-Glutamate <=> Coenzyme F420 + GDP + Orthophosphate (R09400, EC 6.3.2.34). Catalysed by dehydro coenzyme F420 reductase / coenzyme F420-0:L-glutamate ligase / coenzyme F420-1:gamma-L-glutamate ligase: I6J39_12570.

## Trans-cinnamate degradation, trans-cinnamate => acetyl-CoA (module M00545, partly present)
1. trans-Cinnamate <=> cis-3-(3-Carboxyethenyl)-3,5-cyclohexadiene-1,2-diol. trans-Cinnamate + Oxygen + NADH + H+ <=> cis-3-(3-Carboxyethenyl)-3,5-cyclohexadiene-1,2-diol + NAD+ (R06783, EC 1.14.12.19). Catalysed by 3-phenylpropionate/trans-cinnamate dioxygenase ferredoxin reductase component: I6J39_07640, I6J39_09455.
2. cis-3-(3-Carboxyethenyl)-3,5-cyclohexadiene-1,2-diol <=> trans-2,3-Dihydroxycinnamate. Reaction R06785.
3. From the substrate of step 1: trans-Cinnamate => trans-3-Hydroxycinnamate. Reaction R06781.
4. trans-3-Hydroxycinnamate <=> trans-2,3-Dihydroxycinnamate. trans-3-Hydroxycinnamate + Oxygen + NADH + H+ <=> trans-2,3-Dihydroxycinnamate + H2O + NAD+ (R06787, EC 1.14.13.127). Catalysed by 3-(3-hydroxy-phenyl)propionate hydroxylase: I6J39_27185.
5. trans-2,3-Dihydroxycinnamate <=> 2-Hydroxy-6-ketononatrienedioate. Reaction R06788.
6. 2-Hydroxy-6-ketononatrienedioate <=> 2-Hydroxy-2,4-pentadienoate. Reaction R06789.
7. 2-Hydroxy-2,4-pentadienoate <=> 4-Hydroxy-2-oxopentanoate. 2-Hydroxy-2,4-pentadienoate + H2O <=> 4-Hydroxy-2-oxopentanoate (R02601, EC 4.2.1.80). Catalysed by 2-keto-4-pentenoate hydratase: I6J39_28945.
8. 4-Hydroxy-2-oxopentanoate <=> Acetaldehyde. Acetaldehyde + Pyruvate <=> 4-Hydroxy-2-oxopentanoate (R00750, EC 4.1.3.39). Catalysed by 4-hydroxy 2-oxovalerate aldolase: dmpG (I6J39_28915).
9. Acetaldehyde <=> Acetyl-CoA. Acetaldehyde + CoA + NAD+ <=> Acetyl-CoA + NADH + H+ (R00228, EC 1.2.1.10). Catalysed by acetaldehyde dehydrogenase: I6J39_28920.

## Semi-phosphorylative Entner-Doudoroff pathway, gluconate => glycerate-3P (module M00308, partly present)
1. D-Gluconic acid <=> 2-Dehydro-3-deoxy-D-gluconate. Reaction R01538.
2. 2-Dehydro-3-deoxy-D-gluconate <=> 2-Dehydro-3-deoxy-6-phospho-D-gluconate. ATP + 2-Dehydro-3-deoxy-D-gluconate <=> ADP + 2-Dehydro-3-deoxy-6-phospho-D-gluconate (R01541, EC 2.7.1.45). Catalysed by 2-dehydro-3-deoxygluconokinase: I6J39_23055.
3. 2-Dehydro-3-deoxy-6-phospho-D-gluconate <=> D-Glyceraldehyde 3-phosphate + Pyruvate (R05605, EC 4.1.2.14). Catalysed by 2-dehydro-3-deoxyphosphogluconate aldolase / (4S)-4-hydroxy-2-oxoglutarate aldolase: eda (I6J39_08550).
4. D-Glyceraldehyde 3-phosphate <=> 3-Phospho-D-glyceroyl phosphate. Reaction R01061 (gap, I6J39_31530), as in step 3 of module M00165.
5. 3-Phospho-D-glyceroyl phosphate <=> 3-Phospho-D-glycerate. Reaction R01512 (I6J39_06760), as in step 2 of module M00165.

## Coenzyme M biosynthesis (module M00358, partly present)
1. Phosphoenolpyruvate <=> (2R)-O-Phospho-3-sulfolactate. Reaction R07476.
2. (2R)-O-Phospho-3-sulfolactate <=> (2R)-3-Sulfolactate. (2R)-O-Phospho-3-sulfolactate + H2O <=> (2R)-3-Sulfolactate + Orthophosphate (R05789, EC 3.1.3.71). Catalysed by 2-phosphosulfolactate phosphatase: I6J39_32440.
3. (2R)-3-Sulfolactate <=> 3-Sulfopyruvate. (2R)-3-Sulfolactate + NAD+ <=> 3-Sulfopyruvate + NADH + H+ (R07136, EC 1.1.1.37). Catalysed by malate dehydrogenase: I6J39_22120.
4. 3-Sulfopyruvate <=> Sulfoacetaldehyde. 3-Sulfopyruvate <=> Sulfoacetaldehyde + CO2 (R05774, EC 4.1.1.79). Catalysed by sulfopyruvate decarboxylase subunit alpha: I6J39_33875; sulfopyruvate decarboxylase subunit beta: I6J39_33870.
5. Sulfoacetaldehyde <=> Coenzyme M. Reaction R09153.

## Further reactions
  Acetyl-CoA <=> Malonyl-CoA. ATP + Acetyl-CoA + HCO3- <=> ADP + Orthophosphate + Malonyl-CoA (R00742, EC 6.4.1.2). Catalysed by acetyl-CoA/propionyl-CoA/long-chain acyl-CoA carboxylase, biotin carboxylase, biotin carboxyl carrier protein: I6J39_22625.
  3-Hydroxypropionyl-CoA <=> Propenoyl-CoA. 3-Hydroxypropionyl-CoA <=> Propenoyl-CoA + H2O (R03045, EC 4.2.1.17). Catalysed by enoyl-CoA hydratase: I6J39_25340, I6J39_29905; 3-hydroxyacyl-CoA dehydrogenase / enoyl-CoA hydratase / 3-hydroxybutyryl-CoA epimerase: I6J39_29575, I6J39_31240.
  Propanoyl-CoA <=> (S)-Methylmalonyl-CoA. ATP + Propanoyl-CoA + HCO3- <=> ADP + Orthophosphate + (S)-Methylmalonyl-CoA (R01859, EC 6.4.1.3). Catalysed by acetyl-CoA/propionyl-CoA/long-chain acyl-CoA carboxylase, biotin carboxylase, biotin carboxyl carrier protein: I6J39_22625; propionyl-CoA/long-chain acyl-CoA carboxylase carboxyl transferase subunit: I6J39_22645; acyl-CoA carboxylase epsilon subunit: I6J39_22640.
  (S)-Methylmalonyl-CoA <=> (R)-Methylmalonyl-CoA. (R)-Methylmalonyl-CoA <=> (S)-Methylmalonyl-CoA (R02765, EC 5.1.99.1). Catalysed by methylmalonyl-CoA/ethylmalonyl-CoA epimerase: mce (I6J39_25035).
  (R)-Methylmalonyl-CoA <=> Succinyl-CoA (R00833, EC 5.4.99.2). Catalysed by methylmalonyl-CoA mutase: I6J39_00985, scpA (I6J39_00990).
  2-Hydroxymuconate semialdehyde <=> 2-Hydroxymuconate. 2-Hydroxymuconate semialdehyde + NAD+ + H2O <=> 2-Hydroxymuconate + NADH + H+ (R02762, EC 1.2.1.85). Catalysed by aminomuconate-semialdehyde/2-hydroxymuconate-6-semialdehyde dehydrogenase: I6J39_28950.
  gamma-Oxalocrotonate <=> 2-Hydroxy-2,4-pentadienoate. gamma-Oxalocrotonate <=> 2-Hydroxy-2,4-pentadienoate + CO2 (R02602, EC 4.1.1.77). Catalysed by 2-oxo-3-hexenedioate decarboxylase: I6J39_28940.
  2-Hydroxy-5-methyl-cis,cis-muconic semialdehyde <=> 2-Hydroxy-5-methyl-cis,cis-muconate. 2-Hydroxy-5-methyl-cis,cis-muconic semialdehyde + NAD+ + H2O <=> 2-Hydroxy-5-methyl-cis,cis-muconate + NADH + H+ (R05353, EC 1.2.1.85). Catalysed by aminomuconate-semialdehyde/2-hydroxymuconate-6-semialdehyde dehydrogenase: I6J39_28950.
  2-Oxo-5-methyl-cis-muconate <=> 2-Hydroxy-cis-hex-2,4-dienoate. 2-Oxo-5-methyl-cis-muconate <=> 2-Hydroxy-cis-hex-2,4-dienoate + CO2 (R05374, EC 4.1.1.77). Catalysed by 2-oxo-3-hexenedioate decarboxylase: I6J39_28940.
  Acetoacetyl-CoA <=> (R)-3-Hydroxybutanoyl-CoA. (R)-3-Hydroxybutanoyl-CoA + NADP+ <=> Acetoacetyl-CoA + NADPH + H+ (R01977, EC 1.1.1.36). Catalysed by acetoacetyl-CoA reductase: I6J39_09770.
  (2S)-Ethylmalonyl-CoA <=> (2R)-Ethylmalonyl-CoA (R09979, EC 5.1.99.1). Catalysed by methylmalonyl-CoA/ethylmalonyl-CoA epimerase: mce.
  (2R)-Ethylmalonyl-CoA <=> (2S)-Methylsuccinyl-CoA (R09292, EC 5.4.99.63). Catalysed by ethylmalonyl-CoA mutase: I6J39_30190.
  Oxaloacetate + Acetyl-CoA <=> Citrate. Citrate + CoA <=> Acetyl-CoA + H2O + Oxaloacetate (R00351, EC 2.3.3.1). Catalysed by citrate synthase: I6J39_03785, I6J39_10890, I6J39_20365, I6J39_27425, I6J39_27430.
  Isocitrate <=> Oxalosuccinate. Isocitrate + NADP+ <=> Oxalosuccinate + NADPH + H+ (R01899, EC 1.1.1.42). Catalysed by isocitrate dehydrogenase: I6J39_29880.
  Oxalosuccinate <=> 2-Oxoglutarate. Oxalosuccinate <=> 2-Oxoglutarate + CO2 (R00268, EC 1.1.1.42). Catalysed by isocitrate dehydrogenase: I6J39_29880.
  2-Oxoglutarate <=> L-Glutamate. L-Glutamate + NADP+ + H2O <=> 2-Oxoglutarate + Ammonia + NADPH + H+ (R00248, EC 1.4.1.13, 1.4.1.4). Catalysed by glutamate dehydrogenase (NADP+): gdhA (I6J39_22705); glutamate synthase (NADPH) large chain: gltB (I6J39_07215); glutamate synthase (NADPH) small chain: I6J39_07210.
  L-Lysine <=> D-Lysine (R00460, EC 5.1.1.10). Catalysed by amino-acid racemase: I6J39_31985.
  Glycine <=> L-Serine. 5,10-Methylenetetrahydrofolate + Glycine + H2O <=> Tetrahydrofolate + L-Serine (R00945, EC 2.1.2.1). Catalysed by glycine hydroxymethyltransferase: I6J39_24785, I6J39_24870, I6J39_25515.
  D-Glycerate <=> 2-Phospho-D-glycerate. D-Glycerate + ATP <=> 2-Phospho-D-glycerate + ADP (R08572, EC 2.7.1.165). Catalysed by glycerate 2-kinase: I6J39_09120, I6J39_30135.
  2-Phospho-D-glycerate <=> Phosphoenolpyruvate. 2-Phospho-D-glycerate <=> Phosphoenolpyruvate + H2O (R00658, EC 4.2.1.11). Catalysed by enolase 1/2/3: eno (I6J39_01150), eno (I6J39_12900).
  4-Methylbenzyl alcohol <=> p-Tolualdehyde. 4-Methylbenzyl alcohol + NAD+ <=> p-Tolualdehyde + NADH + H+ (R05282, EC 1.1.1.90). Catalysed by aryl-alcohol dehydrogenase: I6J39_02785.
  2-Methylbenzyl alcohol <=> 2-Methylbenzaldehyde. 2-Methylbenzyl alcohol + NAD+ <=> 2-Methylbenzaldehyde + NADH + H+ (R05348, EC 1.1.1.90). Catalysed by aryl-alcohol dehydrogenase: I6J39_02785.
  3-Methylbenzyl alcohol <=> 3-Methylbenzaldehyde. 3-Methylbenzyl alcohol + NAD+ <=> 3-Methylbenzaldehyde + NADH + H+ (R05347, EC 1.1.1.90). Catalysed by aryl-alcohol dehydrogenase: I6J39_02785.
  5,10-Methylenetetrahydromethanopterin <=> 5-Methyl-5,6,7,8-tetrahydromethanopterin. 5,10-Methylenetetrahydromethanopterin + Reduced coenzyme F420 <=> 5-Methyl-5,6,7,8-tetrahydromethanopterin + Coenzyme F420 (R04464, EC 1.5.98.2). Catalysed by 5,10-methylenetetrahydromethanopterin reductase: I6J39_00585.
  5-Methyl-5,6,7,8-tetrahydromethanopterin + Coenzyme M => 2-(Methylthio)ethanesulfonate. 5-Methyl-5,6,7,8-tetrahydromethanopterin + Coenzyme M + 2 Sodium cation(side 1) <=> 5,6,7,8-Tetrahydromethanopterin + 2-(Methylthio)ethanesulfonate + 2 Sodium cation(side 2) (R04347, EC 7.2.1.4). Catalysed by tetrahydromethanopterin S-methyltransferase subunit A: I6J39_29795.
  Acetate <=> Acetyl-CoA. ATP + Acetate + CoA <=> AMP + Diphosphate + Acetyl-CoA (R00235, EC 6.2.1.1). Catalysed by acetyl-CoA synthetase: acs (I6J39_15220), I6J39_29210.
  10-Formyltetrahydrofolate <=> 5,10-Methenyltetrahydrofolate. 5,10-Methenyltetrahydrofolate + H2O <=> 10-Formyltetrahydrofolate + H+ (R01655, EC 3.5.4.9). Catalysed by methylenetetrahydrofolate dehydrogenase (NADP+) / methenyltetrahydrofolate cyclohydrolase: I6J39_21340, I6J39_22105.
  5,10-Methenyltetrahydrofolate <=> 5,10-Methylenetetrahydrofolate. 5,10-Methylenetetrahydrofolate + NADP+ <=> 5,10-Methenyltetrahydrofolate + NADPH (R01220, EC 1.5.1.5). Catalysed by methylenetetrahydrofolate dehydrogenase (NADP+) / methenyltetrahydrofolate cyclohydrolase: I6J39_21340, I6J39_22105.
  5,10-Methylenetetrahydrofolate <=> 5-Methyltetrahydrofolate. 5-Methyltetrahydrofolate + NAD+ <=> 5,10-Methylenetetrahydrofolate + NADH + H+ (R07168, EC 1.5.1.54). Catalysed by methylenetetrahydrofolate reductase (NADH): metF (I6J39_07625).
  Maleic acid <=> Fumarate (R01087, EC 5.2.1.1). Catalysed by maleate isomerase: I6J39_15505.
  3-Oxopropanoate <=> Acetyl-CoA. 3-Oxopropanoate + CoA + NAD+ <=> Acetyl-CoA + CO2 + NADH + H+ (R00705, EC 1.2.1.18, 1.2.1.27). Catalysed by malonate-semialdehyde dehydrogenase (acetylating) / methylmalonate-semialdehyde dehydrogenase: I6J39_10825, I6J39_29925.
  3-Oxopropanoate <=> Acetyl-CoA. 3-Oxopropanoate + CoA + NADP+ <=> Acetyl-CoA + CO2 + NADPH + H+ (R00706, EC 1.2.1.18). Catalysed by malonate-semialdehyde dehydrogenase (acetylating) / methylmalonate-semialdehyde dehydrogenase: I6J39_10825, I6J39_29925.
  D-Fructose 6-phosphate <=> D-Fructose 1,6-bisphosphate. ATP + D-Fructose 6-phosphate <=> ADP + D-Fructose 1,6-bisphosphate (R00756, EC 2.7.1.11). Catalysed by ATP-dependent phosphofructokinase / diphosphate-dependent phosphofructokinase: I6J39_03190, I6J39_25185.
  2-Oxo-2,3-dihydrofuran-5-acetate <=> 3-Oxoadipate. 2-Oxo-2,3-dihydrofuran-5-acetate + H2O <=> 3-Oxoadipate (R02991, EC 3.1.1.24). Catalysed by 3-oxoadipate enol-lactonase / 4-carboxymuconolactone decarboxylase: I6J39_29505.
  Benzyl alcohol <=> Benzaldehyde. Benzyl alcohol + NAD+ <=> Benzaldehyde + NADH + H+ (R01763, EC 1.1.1.90). Catalysed by aryl-alcohol dehydrogenase: I6J39_02785.
  Nitrite <=> Ammonia. Ammonia + 3 NAD+ + 2 H2O <=> Nitrite + 3 NADH + 3 H+ (R00787, EC 1.7.1.15). Catalysed by nitrite reductase (NADH) large subunit: nirB (I6J39_09515); nitrite reductase (NADH) small subunit: nirD (I6J39_09520).
  Thiosulfate <=> Tetrathionate. 2 Thiosulfate + Decylubiquinone <=> Tetrathionate + Decylubiquinol (R07177, EC 1.8.5.2). Catalysed by thiosulfate dehydrogenase (quinone) large subunit: I6J39_20575, I6J39_21975.
  Acetaldehyde <=> Acetate. Acetaldehyde + NAD+ + H2O <=> Acetate + NADH + H+ (R00710, EC 1.2.1.3). Catalysed by aldehyde dehydrogenase (NAD+): I6J39_04430, I6J39_05670, I6J39_08725, I6J39_19450, I6J39_22580.
  Acetate <=> Acetyl-CoA. ATP + Acetate + CoA <=> ADP + Acetyl-CoA + Orthophosphate (R00229, EC 6.2.1.13). Catalysed by acetate---CoA ligase (ADP-forming): I6J39_20540.
  Glycolate <=> Glyoxylate. Glycolate + Oxygen <=> Glyoxylate + Hydrogen peroxide (R00475, EC 1.1.3.15). Catalysed by glycolate dehydrogenase FAD-linked subunit: I6J39_11910.
  Glycolate <=> Glyoxylate. Glycolate + Acceptor <=> Glyoxylate + Reduced acceptor (R00476, EC 1.1.99.14). Catalysed by glycolate dehydrogenase FAD-linked subunit: I6J39_11910.
  Fumarate + Acetoacetate <=> 4-Fumarylacetoacetate. Acetoacetate + Fumarate <=> 4-Fumarylacetoacetate + H2O (R01364, EC 3.7.1.2). Catalysed by fumarylacetoacetase: fahA (I6J39_20925).
  (S)-Malate <=> Glyoxylate. (S)-Malate + CoA <=> Acetyl-CoA + H2O + Glyoxylate (R00472, EC 2.3.3.9). Catalysed by malate synthase: I6J39_01095, I6J39_29375.
  Pyruvate <=> Phosphoenolpyruvate. ATP + Pyruvate <=> ADP + Phosphoenolpyruvate (R00200, EC 2.7.1.40). Catalysed by pyruvate kinase: pyk (I6J39_07045), pyk (I6J39_25170).
  Phosphoenolpyruvate <=> 3-Phosphonopyruvate (R00661, EC 5.4.2.9). Catalysed by phosphoenolpyruvate phosphomutase: I6J39_33920.
  Phosphoenolpyruvate <=> Enolpyruvoyl-2-diphospho-5'-guanosine. Phosphoenolpyruvate + GTP <=> Enolpyruvoyl-2-diphospho-5'-guanosine + Diphosphate (R12646, EC 2.7.7.105). Catalysed by 2-phospho-L-lactate/phosphoenolpyruvate guanylyltransferase: cofC.
  Enolpyruvoyl-2-diphospho-5'-guanosine + 7,8-Didemethyl-8-hydroxy-5-deazariboflavin <=> Dehydro coenzyme F420-0. Enolpyruvoyl-2-diphospho-5'-guanosine + 7,8-Didemethyl-8-hydroxy-5-deazariboflavin <=> GMP + Dehydro coenzyme F420-0 (R12648, EC 2.7.8.28). Catalysed by LPPG:FO 2-phospho-L-lactate transferase: I6J39_12565.
